One subsystem of Genome-scale model of Yarrowia lipolytica W29 (yhong075-sketch/iyali26_gem), a genome-scale metabolic model of Yarrowia lipolytica: 9 reactions and 5 genes.

1. nonaprenyl 4-hydroxybenzoate hydroxylase
   nonaprenyl 4-hydroxybenzoate + 0.5 oxygen → 3-nonaprenyl-4,5-dihydroxybenzoate + H+_p+1  (cytoplasm)

2. 4-hydroxybenzoate formation, EC 3.1.2.23
   H2O + 4-hydroxybenzoyl-CoA + 4 H+_p+1 → coenzyme A + 4-hydroxybenzoate  (mitochondria)

3. 4-hydroxybenzoate nonaprenyltransferase, EC 2.5.1.39
   4-hydroxybenzoate + nonaprenyl diphosphate → diphosphate + nonaprenyl 4-hydroxybenzoate  (mitochondria)
   Genes: YALI1_F08349g [YALI1F08349g]

4. SAM:3-nonaprenyl-4,5-dihydroxybenzoate O-methyltransferase, EC 2.1.1.114
   S-adenosyl-L-methionine + 3-nonaprenyl-4,5-dihydroxybenzoate → S-adenosyl-L-homocysteine + 3-nonaprenyl-4-hydroxy-5-methoxybenzoate  (mitochondria)
   Genes: YALI1_B20835g [YALI1B20835g]

5. 3-nonaprenyl-4-hydroxy-5-methoxybenzoate decarboxylase
   H+_p+1 + 3-nonaprenyl-4-hydroxy-5-methoxybenzoate → carbon dioxide + 2-methoxy-6-(all-trans-nonaprenyl)phenol  (mitochondria)
   Genes: COBRAProtein29 [YALI1F34625g]

6. 2-methoxy-6-(all-trans-nonaprenyl)phenol monooxygenase, EC 1.14.13.-, 1.14.15.45, 1.14.15.46, 1.14.99.60, 2.1.1.-, 2.1.1.114, 2.1.1.201, 2.1.1.64, 4.1.1.130
   2-methoxy-6-(all-trans-nonaprenyl)phenol + oxygen → H2O + 2-nonaprenyl-6-methoxy-1,4-benzoquinone  (mitochondria)

7. 2-nonaprenyl-6-methoxy-1,4-benzoquinone methyltransferase, EC 2.1.1.201, 1.14.15.45, 1.14.15.46, 1.14.99.60, 2.1.1.-, 2.1.1.114, 2.1.1.64, 4.1.1.130
   2-nonaprenyl-6-methoxy-1,4-benzoquinone + S-adenosyl-L-methionine → 2-nonaprenyl-3-methyl-6-methoxy-1,4-benzoquinone + S-adenosyl-L-homocysteine  (mitochondria)
   Genes: YALI1_C25352g [YALI1C25352g]

8. 2-nonaprenyl-3-methyl-6-methoxy-1,4-benzoquinone hydroxylase, EC 1.14.13.-, 1.14.15.45, 1.14.15.46, 1.14.99.60, 2.1.1.-, 2.1.1.114, 2.1.1.201, 2.1.1.64, 4.1.1.130
   NADH + 2-nonaprenyl-3-methyl-6-methoxy-1,4-benzoquinone + oxygen → H2O + NAD + 3-demethylubiquinone-9  (mitochondria)
   Genes: YALI1_E18269g [YALI1E18269g]

9. 3-demethylubiquinone-9 3-O-methyltransferase, EC 2.1.1.114, 2.1.1.64
   S-adenosyl-L-methionine + 3-demethylubiquinone-9 → ubiquinone-9 + S-adenosyl-L-homocysteine  (mitochondria)
   Genes: YALI1_B20835g [YALI1B20835g]

Genes: YALI1_C25352g, COBRAProtein29, YALI1_B20835g, YALI1_F08349g, YALI1_E18269g

Subsystem: Ubiquinone and other terpenoid-quinone biosynthesis